# Metabolic pathways - Burkholderia pseudomallei NAU35A-3 (part 1 of 10)
KEGG pathway bpsa01100
Organism: Burkholderia pseudomallei NAU35A-3 (Prokaryotes > Bacteria > Betaproteobacteria > Burkholderia)
The steps and any description are KEGG's general ones. This genome's genes are matched to them by orthology.
Class: Pathway map

Fatty acid biosynthesis, elongation (module M00083, complete in this genome)
Step 1: Acetyl-[acyl-carrier protein] + Malonyl-[acyl-carrier protein] <=> Acetoacetyl-[acp]. Acetyl-[acyl-carrier protein] + Malonyl-[acyl-carrier protein] <=> Acetoacetyl-[acp] + CO2 + Acyl-carrier protein (R04355, EC 2.3.1.179). Catalysed by 3-oxoacyl-[acyl-carrier-protein] synthase II: fabF (BBU_3120).
Step 2: Acetoacetyl-[acp] <=> (3R)-3-Hydroxybutanoyl-[acyl-carrier protein]. (3R)-3-Hydroxybutanoyl-[acyl-carrier protein] + NADP+ <=> Acetoacetyl-[acp] + NADPH + H+ (R04533, EC 1.1.1.100). Catalysed by 3-oxoacyl-[acyl-carrier protein] reductase: BBU_1039, BBU_1161, fabG (BBU_3118), BBU_4800, BBU_5165.
Step 3: (3R)-3-Hydroxybutanoyl-[acyl-carrier protein] <=> But-2-enoyl-[acyl-carrier protein]. (3R)-3-Hydroxybutanoyl-[acyl-carrier protein] <=> But-2-enoyl-[acyl-carrier protein] + H2O (R04428, EC 4.2.1.59). Catalysed by 3-hydroxyacyl-[acyl-carrier-protein] dehydratase: fabZ (BBU_13).
Step 4: But-2-enoyl-[acyl-carrier protein] <=> Butyryl-[acp]. Butyryl-[acp] + NAD+ <=> But-2-enoyl-[acyl-carrier protein] + NADH + H+ (R04429, EC 1.3.1.9). Catalysed by enoyl-[acyl-carrier protein] reductase I: fabI (BBU_3362), fabI (BBU_5319); enoyl-[acyl-carrier protein] reductase / trans-2-enoyl-CoA reductase (NAD+): BBU_725. Alternatively: Butyryl-[acp] + NADP+ <=> But-2-enoyl-[acyl-carrier protein] + NADPH + H+ (R04430, EC 1.3.1.10). Catalysed by enoyl-[acyl-carrier protein] reductase I: fabI.
Step 5: Butyryl-[acp] + Malonyl-[acyl-carrier protein] <=> 3-Oxohexanoyl-[acp]. Butyryl-[acp] + Malonyl-[acyl-carrier protein] <=> 3-Oxohexanoyl-[acp] + CO2 + Acyl-carrier protein (R04952, EC 2.3.1.179). Catalysed by 3-oxoacyl-[acyl-carrier-protein] synthase II: fabF.
Step 6: 3-Oxohexanoyl-[acp] <=> (3R)-3-Hydroxyhexanoyl-[acyl-carrier protein]. (3R)-3-Hydroxyhexanoyl-[acyl-carrier protein] + NADP+ <=> 3-Oxohexanoyl-[acp] + NADPH + H+ (R04953, EC 1.1.1.100). Catalysed by 3-oxoacyl-[acyl-carrier protein] reductase: BBU_1039, BBU_1161, fabG, BBU_4800, BBU_5165.
Step 7: (3R)-3-Hydroxyhexanoyl-[acyl-carrier protein] <=> trans-Hex-2-enoyl-[acp]. (3R)-3-Hydroxyhexanoyl-[acyl-carrier protein] <=> trans-Hex-2-enoyl-[acp] + H2O (R04954, EC 4.2.1.59). Catalysed by 3-hydroxyacyl-[acyl-carrier-protein] dehydratase: fabZ.
Step 8: trans-Hex-2-enoyl-[acp] <=> Hexanoyl-[acp]. Hexanoyl-[acp] + NAD+ <=> trans-Hex-2-enoyl-[acp] + NADH + H+ (R04955, EC 1.3.1.9). Catalysed by enoyl-[acyl-carrier protein] reductase I: fabI; enoyl-[acyl-carrier protein] reductase / trans-2-enoyl-CoA reductase (NAD+): BBU_725. Alternatively: Hexanoyl-[acp] + NADP+ <=> trans-Hex-2-enoyl-[acp] + NADPH + H+ (R04956, EC 1.3.1.10). Catalysed by enoyl-[acyl-carrier protein] reductase I: fabI.
Step 9: Hexanoyl-[acp] + Malonyl-[acyl-carrier protein] <=> 3-Oxooctanoyl-[acp]. Hexanoyl-[acp] + Malonyl-[acyl-carrier protein] <=> 3-Oxooctanoyl-[acp] + CO2 + Acyl-carrier protein (R04957, EC 2.3.1.179). Catalysed by 3-oxoacyl-[acyl-carrier-protein] synthase II: fabF.
Step 10: 3-Oxooctanoyl-[acp] <=> (3R)-3-Hydroxyoctanoyl-[acyl-carrier protein]. (3R)-3-Hydroxyoctanoyl-[acyl-carrier protein] + NADP+ <=> 3-Oxooctanoyl-[acp] + NADPH + H+ (R04536, EC 1.1.1.100). Catalysed by 3-oxoacyl-[acyl-carrier protein] reductase: BBU_1039, BBU_1161, fabG, BBU_4800, BBU_5165.
Step 11: (3R)-3-Hydroxyoctanoyl-[acyl-carrier protein] <=> trans-Oct-2-enoyl-[acp]. (3R)-3-Hydroxyoctanoyl-[acyl-carrier protein] <=> trans-Oct-2-enoyl-[acp] + H2O (R04537, EC 4.2.1.59). Catalysed by 3-hydroxyacyl-[acyl-carrier-protein] dehydratase: fabZ.
Step 12: trans-Oct-2-enoyl-[acp] <=> Octanoyl-[acp]. Octanoyl-[acp] + NAD+ <=> trans-Oct-2-enoyl-[acp] + NADH + H+ (R04958, EC 1.3.1.9). Catalysed by enoyl-[acyl-carrier protein] reductase I: fabI; enoyl-[acyl-carrier protein] reductase / trans-2-enoyl-CoA reductase (NAD+): BBU_725. Alternatively: Octanoyl-[acp] + NADP+ <=> trans-Oct-2-enoyl-[acp] + NADPH + H+ (R04959, EC 1.3.1.10). Catalysed by enoyl-[acyl-carrier protein] reductase I: fabI.
Step 13: Octanoyl-[acp] + Malonyl-[acyl-carrier protein] <=> 3-Oxodecanoyl-[acp]. Octanoyl-[acp] + Malonyl-[acyl-carrier protein] <=> 3-Oxodecanoyl-[acp] + CO2 + Acyl-carrier protein (R04960, EC 2.3.1.179). Catalysed by 3-oxoacyl-[acyl-carrier-protein] synthase II: fabF.
Step 14: 3-Oxodecanoyl-[acp] <=> (3R)-3-Hydroxydecanoyl-[acyl-carrier protein]. (3R)-3-Hydroxydecanoyl-[acyl-carrier protein] + NADP+ <=> 3-Oxodecanoyl-[acp] + NADPH (R04534, EC 1.1.1.100). Catalysed by 3-oxoacyl-[acyl-carrier protein] reductase: BBU_1039, BBU_1161, fabG, BBU_4800, BBU_5165.
Step 15: (3R)-3-Hydroxydecanoyl-[acyl-carrier protein] <=> trans-Dec-2-enoyl-[acp]. (3R)-3-Hydroxydecanoyl-[acyl-carrier protein] <=> trans-Dec-2-enoyl-[acp] + H2O (R04535, EC 4.2.1.59). Catalysed by 3-hydroxyacyl-[acyl-carrier-protein] dehydratase: fabZ.
Step 16: trans-Dec-2-enoyl-[acp] <=> Decanoyl-[acp]. Decanoyl-[acp] + NAD+ <=> trans-Dec-2-enoyl-[acp] + NADH + H+ (R04961, EC 1.3.1.9). Catalysed by enoyl-[acyl-carrier protein] reductase I: fabI; enoyl-[acyl-carrier protein] reductase / trans-2-enoyl-CoA reductase (NAD+): BBU_725. Alternatively: Decanoyl-[acp] + NADP+ <=> trans-Dec-2-enoyl-[acp] + NADPH + H+ (R04962, EC 1.3.1.10). Catalysed by enoyl-[acyl-carrier protein] reductase I: fabI.
Step 17: Decanoyl-[acp] + Malonyl-[acyl-carrier protein] <=> 3-Oxododecanoyl-[acp]. Decanoyl-[acp] + Malonyl-[acyl-carrier protein] <=> 3-Oxododecanoyl-[acp] + CO2 + Acyl-carrier protein (R04963, EC 2.3.1.179). Catalysed by 3-oxoacyl-[acyl-carrier-protein] synthase II: fabF.
Step 18: 3-Oxododecanoyl-[acp] <=> (3R)-3-Hydroxydodecanoyl-[acyl-carrier protein]. (3R)-3-Hydroxydodecanoyl-[acyl-carrier protein] + NADP+ <=> 3-Oxododecanoyl-[acp] + NADPH + H+ (R04964, EC 1.1.1.100). Catalysed by 3-oxoacyl-[acyl-carrier protein] reductase: BBU_1039, BBU_1161, fabG, BBU_4800, BBU_5165.
Step 19: (3R)-3-Hydroxydodecanoyl-[acyl-carrier protein] <=> trans-Dodec-2-enoyl-[acp]. (3R)-3-Hydroxydodecanoyl-[acyl-carrier protein] <=> trans-Dodec-2-enoyl-[acp] + H2O (R04965, EC 4.2.1.59). Catalysed by 3-hydroxyacyl-[acyl-carrier-protein] dehydratase: fabZ.
Step 20: trans-Dodec-2-enoyl-[acp] <=> Dodecanoyl-[acyl-carrier protein]. Dodecanoyl-[acyl-carrier protein] + NAD+ <=> trans-Dodec-2-enoyl-[acp] + NADH + H+ (R04724, EC 1.3.1.9). Catalysed by enoyl-[acyl-carrier protein] reductase I: fabI; enoyl-[acyl-carrier protein] reductase / trans-2-enoyl-CoA reductase (NAD+): BBU_725. Alternatively: Dodecanoyl-[acyl-carrier protein] + NADP+ <=> trans-Dodec-2-enoyl-[acp] + NADPH + H+ (R04725, EC 1.3.1.10). Catalysed by enoyl-[acyl-carrier protein] reductase I: fabI.
Step 21: Dodecanoyl-[acyl-carrier protein] + Malonyl-[acyl-carrier protein] <=> 3-Oxotetradecanoyl-[acp]. Dodecanoyl-[acyl-carrier protein] + Malonyl-[acyl-carrier protein] <=> 3-Oxotetradecanoyl-[acp] + CO2 + Acyl-carrier protein (R04726, EC 2.3.1.179). Catalysed by 3-oxoacyl-[acyl-carrier-protein] synthase II: fabF.
Step 22: 3-Oxotetradecanoyl-[acp] <=> (3R)-3-Hydroxytetradecanoyl-[acyl-carrier protein]. (3R)-3-Hydroxytetradecanoyl-[acyl-carrier protein] + NADP+ <=> 3-Oxotetradecanoyl-[acp] + NADPH + H+ (R04566, EC 1.1.1.100). Catalysed by 3-oxoacyl-[acyl-carrier protein] reductase: BBU_1039, BBU_1161, fabG, BBU_4800, BBU_5165.
Step 23: (3R)-3-Hydroxytetradecanoyl-[acyl-carrier protein] <=> trans-Tetradec-2-enoyl-[acp]. (3R)-3-Hydroxytetradecanoyl-[acyl-carrier protein] <=> trans-Tetradec-2-enoyl-[acp] + H2O (R04568, EC 4.2.1.59). Catalysed by 3-hydroxyacyl-[acyl-carrier-protein] dehydratase: fabZ.
Step 24: trans-Tetradec-2-enoyl-[acp] <=> Tetradecanoyl-[acp]. Tetradecanoyl-[acp] + NAD+ <=> trans-Tetradec-2-enoyl-[acp] + NADH + H+ (R04966, EC 1.3.1.9). Catalysed by enoyl-[acyl-carrier protein] reductase I: fabI; enoyl-[acyl-carrier protein] reductase / trans-2-enoyl-CoA reductase (NAD+): BBU_725. Alternatively: Tetradecanoyl-[acp] + NADP+ <=> trans-Tetradec-2-enoyl-[acp] + NADPH + H+ (R04967, EC 1.3.1.10). Catalysed by enoyl-[acyl-carrier protein] reductase I: fabI.
Step 25: Tetradecanoyl-[acp] + Malonyl-[acyl-carrier protein] <=> 3-Oxohexadecanoyl-[acp]. Tetradecanoyl-[acp] + Malonyl-[acyl-carrier protein] <=> 3-Oxohexadecanoyl-[acp] + CO2 + Acyl-carrier protein (R04968, EC 2.3.1.179). Catalysed by 3-oxoacyl-[acyl-carrier-protein] synthase II: fabF.
Step 26: 3-Oxohexadecanoyl-[acp] <=> (3R)-3-Hydroxypalmitoyl-[acyl-carrier protein]. (3R)-3-Hydroxypalmitoyl-[acyl-carrier protein] + NADP+ <=> 3-Oxohexadecanoyl-[acp] + NADPH + H+ (R04543, EC 1.1.1.100). Catalysed by 3-oxoacyl-[acyl-carrier protein] reductase: BBU_1039, BBU_1161, fabG, BBU_4800, BBU_5165.
Step 27: (3R)-3-Hydroxypalmitoyl-[acyl-carrier protein] <=> trans-Hexadec-2-enoyl-[acp]. (3R)-3-Hydroxypalmitoyl-[acyl-carrier protein] <=> trans-Hexadec-2-enoyl-[acp] + H2O (R04544, EC 4.2.1.59). Catalysed by 3-hydroxyacyl-[acyl-carrier-protein] dehydratase: fabZ.
Step 28: trans-Hexadec-2-enoyl-[acp] <=> Hexadecanoyl-[acp]. Hexadecanoyl-[acp] + NAD+ <=> trans-Hexadec-2-enoyl-[acp] + NADH + H+ (R04969, EC 1.3.1.9). Catalysed by enoyl-[acyl-carrier protein] reductase I: fabI; enoyl-[acyl-carrier protein] reductase / trans-2-enoyl-CoA reductase (NAD+): BBU_725. Alternatively: Hexadecanoyl-[acp] + NADP+ <=> trans-Hexadec-2-enoyl-[acp] + NADPH + H+ (R04970, EC 1.3.1.10). Catalysed by enoyl-[acyl-carrier protein] reductase I: fabI.

beta-Oxidation (module M00087, complete in this genome)
Step 1: Palmitoyl-CoA <=> trans-Hexadec-2-enoyl-CoA. Palmitoyl-CoA + FAD <=> trans-Hexadec-2-enoyl-CoA + FADH2 (R01279, EC 1.3.8.7, 1.3.8.8). Catalysed by acyl-CoA dehydrogenase: BBU_1537, BBU_1639, BBU_3969, BBU_4154, BBU_970; long-chain-acyl-CoA dehydrogenase: acadl (BBU_2042).
Step 2: trans-Hexadec-2-enoyl-CoA <=> (S)-3-Hydroxyhexadecanoyl-CoA. (S)-3-Hydroxyhexadecanoyl-CoA <=> trans-Hexadec-2-enoyl-CoA + H2O (R04738, EC 4.2.1.17). Catalysed by enoyl-CoA hydratase: BBU_2510; 3-hydroxyacyl-CoA dehydrogenase / enoyl-CoA hydratase / 3-hydroxybutyryl-CoA epimerase: BBU_2040.
Step 3: (S)-3-Hydroxyhexadecanoyl-CoA <=> 3-Oxopalmitoyl-CoA. (S)-3-Hydroxyhexadecanoyl-CoA + NAD+ <=> 3-Oxopalmitoyl-CoA + NADH + H+ (R04737, EC 1.1.1.35). Catalysed by 3-hydroxyacyl-CoA dehydrogenase / enoyl-CoA hydratase / 3-hydroxybutyryl-CoA epimerase: BBU_2040; 3-hydroxyacyl-CoA dehydrogenase: BBU_119, BBU_1502, BBU_1704.
Step 4: 3-Oxopalmitoyl-CoA <=> Tetradecanoyl-CoA + Acetyl-CoA. Tetradecanoyl-CoA + Acetyl-CoA <=> CoA + 3-Oxopalmitoyl-CoA (R03991, EC 2.3.1.16). Catalysed by acetyl-CoA acyltransferase: BBU_121, BBU_1501.
Step 5: Tetradecanoyl-CoA <=> trans-Tetradec-2-enoyl-CoA. Tetradecanoyl-CoA + FAD <=> trans-Tetradec-2-enoyl-CoA + FADH2 (R03990, EC 1.3.8.7, 1.3.8.8). Catalysed by acyl-CoA dehydrogenase: BBU_1537, BBU_1639, BBU_3969, BBU_4154, BBU_970; long-chain-acyl-CoA dehydrogenase: acadl.
Step 6: trans-Tetradec-2-enoyl-CoA <=> (S)-3-Hydroxytetradecanoyl-CoA. (S)-3-Hydroxytetradecanoyl-CoA <=> trans-Tetradec-2-enoyl-CoA + H2O (R04740, EC 4.2.1.17). Catalysed by enoyl-CoA hydratase: BBU_2510; 3-hydroxyacyl-CoA dehydrogenase / enoyl-CoA hydratase / 3-hydroxybutyryl-CoA epimerase: BBU_2040.
Step 7: (S)-3-Hydroxytetradecanoyl-CoA <=> 3-Oxotetradecanoyl-CoA. (S)-3-Hydroxytetradecanoyl-CoA + NAD+ <=> 3-Oxotetradecanoyl-CoA + NADH (R04739, EC 1.1.1.35). Catalysed by 3-hydroxyacyl-CoA dehydrogenase / enoyl-CoA hydratase / 3-hydroxybutyryl-CoA epimerase: BBU_2040; 3-hydroxyacyl-CoA dehydrogenase: BBU_119, BBU_1502, BBU_1704.
Step 8: 3-Oxotetradecanoyl-CoA <=> Lauroyl-CoA + Acetyl-CoA. Lauroyl-CoA + Acetyl-CoA <=> CoA + 3-Oxotetradecanoyl-CoA (R03858, EC 2.3.1.16). Catalysed by acetyl-CoA acyltransferase: BBU_121, BBU_1501.
Step 9: Lauroyl-CoA <=> 2-trans-Dodecenoyl-CoA. Lauroyl-CoA + FAD <=> 2-trans-Dodecenoyl-CoA + FADH2 (R03857, EC 1.3.8.7, 1.3.8.8). Catalysed by acyl-CoA dehydrogenase: BBU_1537, BBU_1639, BBU_3969, BBU_4154, BBU_970; long-chain-acyl-CoA dehydrogenase: acadl.
Step 10: 2-trans-Dodecenoyl-CoA <=> (S)-3-Hydroxydodecanoyl-CoA. (S)-3-Hydroxydodecanoyl-CoA <=> 2-trans-Dodecenoyl-CoA + H2O (R04170, EC 4.2.1.17). Catalysed by enoyl-CoA hydratase: BBU_2510; 3-hydroxyacyl-CoA dehydrogenase / enoyl-CoA hydratase / 3-hydroxybutyryl-CoA epimerase: BBU_2040.
Step 11: (S)-3-Hydroxydodecanoyl-CoA <=> 3-Oxododecanoyl-CoA. (S)-3-Hydroxydodecanoyl-CoA + NAD+ <=> 3-Oxododecanoyl-CoA + NADH + H+ (R04741, EC 1.1.1.35). Catalysed by 3-hydroxyacyl-CoA dehydrogenase / enoyl-CoA hydratase / 3-hydroxybutyryl-CoA epimerase: BBU_2040; 3-hydroxyacyl-CoA dehydrogenase: BBU_119, BBU_1502, BBU_1704.
Step 12: 3-Oxododecanoyl-CoA <=> Decanoyl-CoA + Acetyl-CoA. Decanoyl-CoA + Acetyl-CoA <=> CoA + 3-Oxododecanoyl-CoA (R04742, EC 2.3.1.16). Catalysed by acetyl-CoA acyltransferase: BBU_121, BBU_1501.
Step 13: Decanoyl-CoA <=> trans-Dec-2-enoyl-CoA. Decanoyl-CoA + FAD <=> trans-Dec-2-enoyl-CoA + FADH2 (R04754, EC 1.3.8.7, 1.3.8.8). Catalysed by acyl-CoA dehydrogenase: BBU_1537, BBU_1639, BBU_3969, BBU_4154, BBU_970; long-chain-acyl-CoA dehydrogenase: acadl.
Step 14: trans-Dec-2-enoyl-CoA <=> (S)-Hydroxydecanoyl-CoA. (S)-Hydroxydecanoyl-CoA <=> trans-Dec-2-enoyl-CoA + H2O (R04744, EC 4.2.1.17). Catalysed by enoyl-CoA hydratase: BBU_2510; 3-hydroxyacyl-CoA dehydrogenase / enoyl-CoA hydratase / 3-hydroxybutyryl-CoA epimerase: BBU_2040.
Step 15: (S)-Hydroxydecanoyl-CoA <=> 3-Oxodecanoyl-CoA. (S)-Hydroxydecanoyl-CoA + NAD+ <=> 3-Oxodecanoyl-CoA + NADH + H+ (R04743, EC 1.1.1.35). Catalysed by 3-hydroxyacyl-CoA dehydrogenase: BBU_119, BBU_1502, BBU_1704.
Step 16: 3-Oxodecanoyl-CoA <=> Octanoyl-CoA + Acetyl-CoA. Octanoyl-CoA + Acetyl-CoA <=> CoA + 3-Oxodecanoyl-CoA (R03778, EC 2.3.1.16). Catalysed by acetyl-CoA acyltransferase: BBU_121, BBU_1501.
Step 17: Octanoyl-CoA <=> trans-Oct-2-enoyl-CoA. Octanoyl-CoA + FAD <=> trans-Oct-2-enoyl-CoA + FADH2 (R03777, EC 1.3.8.7, 1.3.8.8). Catalysed by acyl-CoA dehydrogenase: BBU_1537, BBU_1639, BBU_3969, BBU_4154, BBU_970; long-chain-acyl-CoA dehydrogenase: acadl.
Step 18: trans-Oct-2-enoyl-CoA <=> (S)-3-Hydroxyoctanoyl-CoA. (S)-3-Hydroxyoctanoyl-CoA <=> trans-Oct-2-enoyl-CoA + H2O (R04746, EC 4.2.1.17). Catalysed by enoyl-CoA hydratase: BBU_2510; 3-hydroxyacyl-CoA dehydrogenase / enoyl-CoA hydratase / 3-hydroxybutyryl-CoA epimerase: BBU_2040.
Step 19: (S)-3-Hydroxyoctanoyl-CoA <=> 3-Oxooctanoyl-CoA. (S)-3-Hydroxyoctanoyl-CoA + NAD+ <=> 3-Oxooctanoyl-CoA + NADH + H+ (R04745, EC 1.1.1.35). Catalysed by 3-hydroxyacyl-CoA dehydrogenase / enoyl-CoA hydratase / 3-hydroxybutyryl-CoA epimerase: BBU_2040; 3-hydroxyacyl-CoA dehydrogenase: BBU_119, BBU_1502, BBU_1704.
Step 20: 3-Oxooctanoyl-CoA <=> Hexanoyl-CoA + Acetyl-CoA. Hexanoyl-CoA + Acetyl-CoA <=> CoA + 3-Oxooctanoyl-CoA (R04747, EC 2.3.1.16). Catalysed by acetyl-CoA acyltransferase: BBU_121, BBU_1501.
Step 21: Hexanoyl-CoA <=> trans-Hex-2-enoyl-CoA. Hexanoyl-CoA + FAD <=> trans-Hex-2-enoyl-CoA + FADH2 (R04751, EC 1.3.8.7, 1.3.8.8). Catalysed by acyl-CoA dehydrogenase: BBU_1537, BBU_1639, BBU_3969, BBU_4154, BBU_970; long-chain-acyl-CoA dehydrogenase: acadl.
Step 22: trans-Hex-2-enoyl-CoA <=> (S)-Hydroxyhexanoyl-CoA. (S)-Hydroxyhexanoyl-CoA <=> trans-Hex-2-enoyl-CoA + H2O (R04749, EC 4.2.1.17). Catalysed by enoyl-CoA hydratase: BBU_2510; 3-hydroxyacyl-CoA dehydrogenase / enoyl-CoA hydratase / 3-hydroxybutyryl-CoA epimerase: BBU_2040.
Step 23: (S)-Hydroxyhexanoyl-CoA <=> 3-Oxohexanoyl-CoA. (S)-Hydroxyhexanoyl-CoA + NAD+ <=> 3-Oxohexanoyl-CoA + NADH + H+ (R04748, EC 1.1.1.35). Catalysed by 3-hydroxyacyl-CoA dehydrogenase / enoyl-CoA hydratase / 3-hydroxybutyryl-CoA epimerase: BBU_2040; 3-hydroxyacyl-CoA dehydrogenase: BBU_119, BBU_1502, BBU_1704.
Step 24: 3-Oxohexanoyl-CoA <=> Butanoyl-CoA + Acetyl-CoA. Acetyl-CoA + Butanoyl-CoA <=> CoA + 3-Oxohexanoyl-CoA (R01177, EC 2.3.1.16, 2.3.1.9). Catalysed by acetyl-CoA C-acetyltransferase: BBU_121, BBU_1753, BBU_2041, BBU_231, BBU_237; acetyl-CoA acyltransferase: BBU_121, BBU_1501.
Step 25: Butanoyl-CoA <=> Crotonoyl-CoA. Butanoyl-CoA + FAD <=> FADH2 + Crotonoyl-CoA (R01175, EC 1.3.8.7). Catalysed by acyl-CoA dehydrogenase: BBU_1537, BBU_1639, BBU_3969, BBU_4154, BBU_970.
Step 26: Crotonoyl-CoA <=> (S)-3-Hydroxybutanoyl-CoA. (S)-3-Hydroxybutanoyl-CoA <=> Crotonoyl-CoA + H2O (R03026, EC 4.2.1.17). Catalysed by enoyl-CoA hydratase: BBU_2510; 3-hydroxyacyl-CoA dehydrogenase / enoyl-CoA hydratase / 3-hydroxybutyryl-CoA epimerase: BBU_2040.
Step 27: (S)-3-Hydroxybutanoyl-CoA <=> Acetoacetyl-CoA. (S)-3-Hydroxybutanoyl-CoA + NAD+ <=> Acetoacetyl-CoA + NADH + H+ (R01975, EC 1.1.1.35). Catalysed by 3-hydroxyacyl-CoA dehydrogenase / enoyl-CoA hydratase / 3-hydroxybutyryl-CoA epimerase: BBU_2040; 3-hydroxyacyl-CoA dehydrogenase: BBU_119, BBU_1502, BBU_1704.
Step 28: Acetoacetyl-CoA <=> Acetyl-CoA. 2 Acetyl-CoA <=> CoA + Acetoacetyl-CoA (R00238, EC 2.3.1.16, 2.3.1.9). Catalysed by acetyl-CoA C-acetyltransferase: BBU_121, BBU_1753, BBU_2041, BBU_231, BBU_237; acetyl-CoA acyltransferase: BBU_121, BBU_1501.

Tetrahydrofolate biosynthesis, GTP => THF (module M00126, complete in this genome)
Step 1: GTP <=> Formamidopyrimidine nucleoside triphosphate. GTP + H2O <=> Formamidopyrimidine nucleoside triphosphate (R00428, EC 3.5.4.16). Catalysed by GTP cyclohydrolase IA: folE (BBU_3592), BBU_4520, BBU_4808; GTP cyclohydrolase IB: folE2 (BBU_4254).
Step 2: Formamidopyrimidine nucleoside triphosphate <=> 2,5-Diaminopyrimidine nucleoside triphosphate. Formamidopyrimidine nucleoside triphosphate + H2O <=> 2,5-Diaminopyrimidine nucleoside triphosphate + Formate (R05046, EC 3.5.4.16). Catalysed by GTP cyclohydrolase IA: folE, BBU_4520, BBU_4808; GTP cyclohydrolase IB: folE2.
Step 3: 2,5-Diaminopyrimidine nucleoside triphosphate <=> 2,5-Diamino-6-(5'-triphosphoryl-3',4'-trihydroxy-2'-oxopentyl)-amino-4-oxopyrimidine (R05048, EC 3.5.4.16). Catalysed by GTP cyclohydrolase IA: folE, BBU_4520, BBU_4808; GTP cyclohydrolase IB: folE2.
Step 4: 2,5-Diamino-6-(5'-triphosphoryl-3',4'-trihydroxy-2'-oxopentyl)-amino-4-oxopyrimidine <=> 7,8-Dihydroneopterin 3'-triphosphate. 7,8-Dihydroneopterin 3'-triphosphate + H2O <=> 2,5-Diamino-6-(5'-triphosphoryl-3',4'-trihydroxy-2'-oxopentyl)-amino-4-oxopyrimidine (R04639, EC 3.5.4.16). Catalysed by GTP cyclohydrolase IA: folE, BBU_4520, BBU_4808; GTP cyclohydrolase IB: folE2.
Step 5: 7,8-Dihydroneopterin 3'-triphosphate <=> Dihydroneopterin phosphate. 7,8-Dihydroneopterin 3'-triphosphate + H2O <=> Dihydroneopterin phosphate + Diphosphate (R04638, EC 3.6.1.67). Catalysed by dihydroneopterin triphosphate diphosphatase: BBU_1506.
Step 6: Dihydroneopterin phosphate <=> 7,8-Dihydroneopterin. Reaction R04621. No gene is listed for this step.
* Alternative to steps 5-6: 7,8-Dihydroneopterin 3'-triphosphate <=> 7,8-Dihydroneopterin. 7,8-Dihydroneopterin 3'-triphosphate + 3 H2O <=> 7,8-Dihydroneopterin + 3 Orthophosphate (R04620, EC 3.1.3.1). Catalysed by alkaline phosphatase: BBU_1763, BBU_1764.
Step 7: 7,8-Dihydroneopterin <=> 6-(Hydroxymethyl)-7,8-dihydropterin. 7,8-Dihydroneopterin <=> Glycolaldehyde + 6-(Hydroxymethyl)-7,8-dihydropterin (R03504, EC 4.1.2.25). Catalysed by 7,8-dihydroneopterin aldolase/epimerase/oxygenase: BBU_1824, BBU_4676.
Step 8: 6-(Hydroxymethyl)-7,8-dihydropterin <=> 6-Hydroxymethyl-7,8-dihydropterin diphosphate. ATP + 6-(Hydroxymethyl)-7,8-dihydropterin <=> AMP + 6-Hydroxymethyl-7,8-dihydropterin diphosphate (R03503, EC 2.7.6.3). Catalysed by 2-amino-4-hydroxy-6-hydroxymethyldihydropteridine diphosphokinase: folK (BBU_2740).
Step 9: From the product of step 7: 6-(Hydroxymethyl)-7,8-dihydropterin <=> Dihydropteroate. 6-(Hydroxymethyl)-7,8-dihydropterin + 4-Aminobenzoate <=> Dihydropteroate + H2O (R03066, EC 2.5.1.15). Catalysed by dihydropteroate synthase: folP (BBU_836).
Step 10: From the product of step 8: 6-Hydroxymethyl-7,8-dihydropterin diphosphate <=> Dihydropteroate. 6-Hydroxymethyl-7,8-dihydropterin diphosphate + 4-Aminobenzoate <=> Diphosphate + Dihydropteroate (R03067, EC 2.5.1.15). Catalysed by dihydropteroate synthase: folP.
Step 11: Dihydropteroate <=> Dihydrofolate. ATP + Dihydropteroate + L-Glutamate <=> ADP + Orthophosphate + Dihydrofolate (R02237, EC 6.3.2.12, 6.3.2.17). Catalysed by dihydrofolate synthase / folylpolyglutamate synthase: folC (BBU_4333).
Step 12: Dihydrofolate <=> Tetrahydrofolate. Tetrahydrofolate + NAD+ <=> Dihydrofolate + NADH + H+ (R00936, EC 1.5.1.3). Catalysed by dihydrofolate reductase: BBU_3077. Alternatively: Tetrahydrofolate + NADP+ <=> Dihydrofolate + NADPH + H+ (R00939, EC 1.5.1.3). Catalysed by dihydrofolate reductase: BBU_3077.

Citrate cycle (TCA cycle, Krebs cycle) (module M00009, complete in this genome)
Step 1: Acetyl-CoA + Oxaloacetate <=> Citrate. Citrate + CoA <=> Acetyl-CoA + H2O + Oxaloacetate (R00351, EC 2.3.3.1, 2.3.3.5). Catalysed by citrate synthase: BBU_1291, gltA (BBU_4310); 2-methylcitrate synthase: BBU_5924.
Step 2: Citrate <=> Isocitrate. Citrate <=> cis-Aconitate + H2O (R01325, EC 4.2.1.3). Catalysed by aconitate hydratase A / 2-methylisocitrate dehydratase: acnA (BBU_4299). Then: Isocitrate <=> cis-Aconitate + H2O (R01900, EC 4.2.1.3). Catalysed by aconitate hydratase A / 2-methylisocitrate dehydratase: acnA. Alternatively: Citrate <=> Isocitrate (R01324, EC 4.2.1.3). Catalysed by aconitate hydratase A / 2-methylisocitrate dehydratase: acnA.
Step 3: Isocitrate <=> 2-Oxoglutarate. Isocitrate + NADP+ <=> Oxalosuccinate + NADPH + H+ (R01899, EC 1.1.1.42). Catalysed by isocitrate dehydrogenase: icd (BBU_1283). Then: Oxalosuccinate <=> 2-Oxoglutarate + CO2 (R00268, EC 1.1.1.42). Catalysed by isocitrate dehydrogenase: icd. Alternatively: Isocitrate + NADP+ <=> 2-Oxoglutarate + CO2 + NADPH + H+ (R00267, EC 1.1.1.42). Catalysed by isocitrate dehydrogenase: icd.
Step 4: 2-Oxoglutarate + Enzyme N6-(lipoyl)lysine => [Dihydrolipoyllysine-residue succinyltransferase] S-succinyldihydrolipoyllysine. 2-Oxoglutarate + Thiamin diphosphate <=> 3-Carboxy-1-hydroxypropyl-ThPP + CO2 (R00621, EC 1.2.4.2). Catalysed by 2-oxoglutarate dehydrogenase E1 component: sucA (BBU_614). Then: 3-Carboxy-1-hydroxypropyl-ThPP + Enzyme N6-(lipoyl)lysine <=> [Dihydrolipoyllysine-residue succinyltransferase] S-succinyldihydrolipoyllysine + Thiamin diphosphate (R03316, EC 1.2.4.2). Catalysed by 2-oxoglutarate dehydrogenase E1 component: sucA. Alternatively: 2-Oxoglutarate + Enzyme N6-(lipoyl)lysine <=> [Dihydrolipoyllysine-residue succinyltransferase] S-succinyldihydrolipoyllysine + CO2 (R01700, EC 1.2.4.2). Catalysed by 2-oxoglutarate dehydrogenase E1 component: sucA.
Step 5: [Dihydrolipoyllysine-residue succinyltransferase] S-succinyldihydrolipoyllysine => Succinyl-CoA + Enzyme N6-(dihydrolipoyl)lysine. Succinyl-CoA + Enzyme N6-(dihydrolipoyl)lysine <=> CoA + [Dihydrolipoyllysine-residue succinyltransferase] S-succinyldihydrolipoyllysine (R02570, EC 2.3.1.61). Catalysed by 2-oxoglutarate dehydrogenase E2 component (dihydrolipoamide succinyltransferase): sucB (BBU_613).
Step 6: Enzyme N6-(dihydrolipoyl)lysine <=> Enzyme N6-(lipoyl)lysine. Enzyme N6-(dihydrolipoyl)lysine + NAD+ <=> Enzyme N6-(lipoyl)lysine + NADH + H+ (R07618, EC 1.8.1.4). Catalysed by dihydrolipoyl dehydrogenase: lpdA (BBU_3263), lpdA (BBU_3719), lpdA (BBU_612).
Step 7: Succinyl-CoA <=> Succinate. ATP + Succinate + CoA <=> ADP + Orthophosphate + Succinyl-CoA (R00405, EC 6.2.1.5). Catalysed by succinyl-CoA synthetase alpha subunit: sucD (BBU_1399); succinyl-CoA synthetase beta subunit: sucC (BBU_1400). Alternatively: Succinyl-CoA + Acetate <=> Acetyl-CoA + Succinate (R10343, EC 2.8.3.18). Catalysed by succinyl-CoA:acetate CoA-transferase: BBU_5533.
Step 8: Succinate <=> Fumarate. Quinone + Succinate <=> Hydroquinone + Fumarate (R02164, EC 1.3.5.1). Catalysed by succinate dehydrogenase flavoprotein subunit: sdhA (BBU_4307); succinate dehydrogenase iron-sulfur subunit: BBU_3728, BBU_4308; succinate dehydrogenase cytochrome b subunit: sdhC (BBU_4305); succinate dehydrogenase membrane anchor subunit: sdhD (BBU_4306).
Step 9: Fumarate <=> (S)-Malate. (S)-Malate <=> Fumarate + H2O (R01082, EC 4.2.1.2). Catalysed by fumarate hydratase, class I: BBU_5737; fumarate hydratase, class II: fumC (BBU_3087).
Step 10: (S)-Malate <=> Oxaloacetate. (S)-Malate + NAD+ <=> Oxaloacetate + NADH + H+ (R00342, EC 1.1.1.37). Catalysed by malate dehydrogenase: mdh (BBU_4303).

De novo purine biosynthesis, PRPP + glutamine => IMP (module M00048, complete in this genome)
Step 1: 5-Phospho-alpha-D-ribose 1-diphosphate + L-Glutamine <=> 5-Phosphoribosylamine. 5-Phosphoribosylamine + Diphosphate + L-Glutamate <=> L-Glutamine + 5-Phospho-alpha-D-ribose 1-diphosphate + H2O (R01072, EC 2.4.2.14). Catalysed by amidophosphoribosyltransferase: purF (BBU_4336).
Step 2: 5-Phosphoribosylamine <=> 5'-Phosphoribosylglycinamide. ATP + 5-Phosphoribosylamine + Glycine <=> ADP + Orthophosphate + 5'-Phosphoribosylglycinamide (R04144, EC 6.3.4.13). Catalysed by phosphoribosylamine---glycine ligase: purD (BBU_1042).
Step 3: 5'-Phosphoribosylglycinamide <=> 5'-Phosphoribosyl-N-formylglycinamide. 10-Formyltetrahydrofolate + 5'-Phosphoribosylglycinamide <=> Tetrahydrofolate + 5'-Phosphoribosyl-N-formylglycinamide (R04325, EC 2.1.2.2). Catalysed by phosphoribosylglycinamide formyltransferase 1: purN (BBU_1270). Alternatively: Formate + ATP + 5'-Phosphoribosylglycinamide <=> ADP + Orthophosphate + 5'-Phosphoribosyl-N-formylglycinamide (R06974, EC 6.3.1.21). Catalysed by phosphoribosylglycinamide formyltransferase 2: purT (BBU_1076).
Step 4: 5'-Phosphoribosyl-N-formylglycinamide <=> 2-(Formamido)-N1-(5'-phosphoribosyl)acetamidine. ATP + 5'-Phosphoribosyl-N-formylglycinamide + L-Glutamine + H2O <=> ADP + Orthophosphate + 2-(Formamido)-N1-(5'-phosphoribosyl)acetamidine + L-Glutamate (R04463, EC 6.3.5.3). Catalysed by phosphoribosylformylglycinamidine synthase: purL (BBU_111).
Step 5: 2-(Formamido)-N1-(5'-phosphoribosyl)acetamidine <=> Aminoimidazole ribotide. ATP + 2-(Formamido)-N1-(5'-phosphoribosyl)acetamidine <=> ADP + Orthophosphate + Aminoimidazole ribotide (R04208, EC 6.3.3.1). Catalysed by phosphoribosylformylglycinamidine cyclo-ligase: purM (BBU_2744).
Step 6: Aminoimidazole ribotide <=> 5-Carboxyamino-1-(5-phospho-D-ribosyl)imidazole. ATP + Aminoimidazole ribotide + HCO3- <=> ADP + Orthophosphate + 5-Carboxyamino-1-(5-phospho-D-ribosyl)imidazole (R07404, EC 6.3.4.18). Catalysed by 5-(carboxyamino)imidazole ribonucleotide synthase: purK (BBU_1378).
Step 7: 5-Carboxyamino-1-(5-phospho-D-ribosyl)imidazole <=> 1-(5-Phospho-D-ribosyl)-5-amino-4-imidazolecarboxylate (R07405, EC 5.4.99.18). Catalysed by 5-(carboxyamino)imidazole ribonucleotide mutase: purE (BBU_1379).
Step 8: 1-(5-Phospho-D-ribosyl)-5-amino-4-imidazolecarboxylate <=> 1-(5'-Phosphoribosyl)-5-amino-4-(N-succinocarboxamide)-imidazole. ATP + 1-(5-Phospho-D-ribosyl)-5-amino-4-imidazolecarboxylate + L-Aspartate <=> ADP + Orthophosphate + 1-(5'-Phosphoribosyl)-5-amino-4-(N-succinocarboxamide)-imidazole (R04591, EC 6.3.2.6). Catalysed by phosphoribosylaminoimidazole-succinocarboxamide synthase: purC (BBU_1380).
Step 9: 1-(5'-Phosphoribosyl)-5-amino-4-(N-succinocarboxamide)-imidazole <=> 1-(5'-Phosphoribosyl)-5-amino-4-imidazolecarboxamide. 1-(5'-Phosphoribosyl)-5-amino-4-(N-succinocarboxamide)-imidazole <=> Fumarate + 1-(5'-Phosphoribosyl)-5-amino-4-imidazolecarboxamide (R04559, EC 4.3.2.2). Catalysed by adenylosuccinate lyase: purB (BBU_2631).
Step 10: 1-(5'-Phosphoribosyl)-5-amino-4-imidazolecarboxamide <=> 1-(5'-Phosphoribosyl)-5-formamido-4-imidazolecarboxamide. 10-Formyltetrahydrofolate + 1-(5'-Phosphoribosyl)-5-amino-4-imidazolecarboxamide <=> Tetrahydrofolate + 1-(5'-Phosphoribosyl)-5-formamido-4-imidazolecarboxamide (R04560, EC 2.1.2.3). Catalysed by phosphoribosylaminoimidazolecarboxamide formyltransferase / IMP cyclohydrolase: purH (BBU_2664).
Step 11: 1-(5'-Phosphoribosyl)-5-formamido-4-imidazolecarboxamide <=> IMP. IMP + H2O <=> 1-(5'-Phosphoribosyl)-5-formamido-4-imidazolecarboxamide (R01127, EC 3.5.4.10). Catalysed by phosphoribosylaminoimidazolecarboxamide formyltransferase / IMP cyclohydrolase: purH.

Pentose phosphate pathway (Pentose phosphate cycle) (module M00004, complete in this genome)
Step 1: beta-D-Glucose 6-phosphate <=> D-Glucono-1,5-lactone 6-phosphate. beta-D-Glucose 6-phosphate + NADP+ <=> D-Glucono-1,5-lactone 6-phosphate + NADPH + H+ (R02736, EC 1.1.1.363, 1.1.1.49). Catalysed by glucose-6-phosphate 1-dehydrogenase: zwf (BBU_2954). Alternatively: beta-D-Glucose 6-phosphate + NAD+ <=> D-Glucono-1,5-lactone 6-phosphate + NADH + H+ (R10907, EC 1.1.1.363). Catalysed by glucose-6-phosphate 1-dehydrogenase: zwf.
Step 2: D-Glucono-1,5-lactone 6-phosphate <=> 6-Phospho-D-gluconate. D-Glucono-1,5-lactone 6-phosphate + H2O <=> 6-Phospho-D-gluconate (R02035, EC 3.1.1.31). Catalysed by 6-phosphogluconolactonase: BBU_2953; 6-phosphogluconolactonase: BBU_1080.
Step 3: 6-Phospho-D-gluconate <=> D-Ribulose 5-phosphate. 6-Phospho-D-gluconate + NADP+ <=> D-Ribulose 5-phosphate + CO2 + NADPH + H+ (R01528, EC 1.1.1.44). Catalysed by 6-phosphogluconate dehydrogenase: gnd (BBU_4272). Alternatively: 6-Phospho-D-gluconate + NAD+ <=> D-Ribulose 5-phosphate + CO2 + NADH + H+ (R10221, EC 1.1.1.343). Catalysed by 6-phosphogluconate dehydrogenase: gnd.
Step 4: D-Ribulose 5-phosphate <=> D-Xylulose 5-phosphate (R01529, EC 5.1.3.1). Catalysed by ribulose-phosphate 3-epimerase: rpe (BBU_2501).
Step 5: From the product of step 3: D-Ribulose 5-phosphate <=> D-Ribose 5-phosphate. D-Ribose 5-phosphate <=> D-Ribulose 5-phosphate (R01056, EC 5.3.1.6). Catalysed by ribose 5-phosphate isomerase A: rpiA (BBU_574); ribose 5-phosphate isomerase B: rpiB (BBU_5871).
